Lysine biosynthesis in Prevotella copri 1 (metagenomic species pangenome msp_0041)
Subsystem of Gut microbiome atlas model msp_0041, a genome-scale metabolic model of Prevotella copri 1 (metagenomic species pangenome msp_0041). It holds 15 reactions.
The model file names no subsystems; reactions are grouped by the subsystem or pathway that their identifiers have in BiGG, VMH, KEGG or MetaCyc, so a group may be only a fragment of its pathway.

1. L-2-Aminoadipate:2-oxoglutarate aminotransferase, EC 2.6.1.39
   2-Oxoglutarate + L-2-Aminoadipate <-> L-Glutamate + 2-Oxoadipate  (cytosol)

2. Acetyl-L,L-diaminopimelate aminotransferase, EC 2.6.1.-
   2-Oxoglutarate + N-acetyl-LL-2,6-diaminopimelate <-> L-Glutamate + L-2-Acetamido-6-oxopimelate  (cytosol)

3. N-Succinyl-L-2,6-diaminoheptanedioate:2-ocoglytarate, EC 2.6.1.17
   2-Oxoglutarate + N-Succinyl-L-2,6-diaminopimelate <-> L-Glutamate + N-Succinyl-L-2-amino-6-oxopimelate  (cytosol)

4. Succinyl-CoA:2,3,4,5-tetrahydropyridine-2,6-dicarboxylate, EC 2.3.1.117
   CoA + N-Succinyl-L-2-amino-6-oxopimelate -> H2O + Succinyl-CoA + tetrahydrodipicolinate  (cytosol)

5. 2,3,4,5-Tetrahydrodipicolinate:NAD+ oxidoreductase, EC 1.3.1.26
   NAD + tetrahydrodipicolinate <-> NADH + H+ + Dihydrodipicolinate  (cytosol)

6. 2,3,4,5-Tetrahydrodipicolinate:NADP+ oxidoreductase, EC 1.3.1.26
   NADP + tetrahydrodipicolinate <-> NADPH + H+ + Dihydrodipicolinate  (cytosol)

7. Acetyl-CoA:L-2,3,4,5-tetrahydrodipicolinate N2-acetyltransferase, EC 2.3.1.89
   H2O + Acetyl-CoA + tetrahydrodipicolinate <-> CoA + L-2-Acetamido-6-oxopimelate  (cytosol)

8. N6-Acetyl-LL-2,6-diaminoheptanedioate amidohydrolase, EC 3.5.1.47
   H2O + N-acetyl-LL-2,6-diaminopimelate -> Acetate + LL-2,6-Diaminopimelate  (cytosol)

9. LL-2,6-Diaminoheptanedioate 2-epimerase, EC 5.1.1.7
   LL-2,6-Diaminopimelate <-> meso-2,6-Diaminopimelate  (cytosol)

10. meso-2,6-Diaminoheptanedioate carboxy-lyase, EC 4.1.1.20
   H+ + meso-2,6-Diaminopimelate -> CO2 + L-Lysine  (cytosol)

11. N6-(L-1,3-Dicarboxypropyl)-L-lysine:NAD+ oxidoreductase, EC 1.5.1.7
   NADH + 2-Oxoglutarate + L-Lysine + H+ -> H2O + NAD + Saccharopine  (cytosol)

12. meso-2,6-diaminoheptanedioate:NADP+ oxidoreductase (deaminating), EC 1.4.1.16
   H2O + NADP + meso-2,6-Diaminopimelate <-> NADPH + NH3 + H+ + L-2-Amino-6-oxopimelate  (cytosol)

13. UDP-N-acetylmuramoyl-L-alanyl-D-glutamate:meso-2,6-, EC 6.3.2.13
   ATP + meso-2,6-Diaminopimelate + UDP-N-acetylmuramoyl-L-alanyl-D-glutamate -> ADP + Phosphate + H+ + UDP-N-acetylmuramoyl-L-alanyl-D-gamma-glutamyl-meso-2-6-diaminopimelate  (cytosol)

14. UDP-N-acetylmuramoyl-L-alanyl-D-glutamyl-meso-2,6-, EC 6.3.2.10, 6.3.2.15
   ATP + Ala-Ala + UDP-N-acetylmuramoyl-L-alanyl-D-gamma-glutamyl-meso-2-6-diaminopimelate -> ADP + Phosphate + H+ + UDP-N-acetylmuramoyl-L-alanyl-D-glutamyl-6-carboxy-L-lysyl-D-alanyl- D-alanine  (cytosol)

15. LL-2,6-diaminoheptanedioate:2-oxoglutarate aminotransferase, EC 2.6.1.83
   2-Oxoglutarate + LL-2,6-Diaminopimelate -> H2O + L-Glutamate + H+ + tetrahydrodipicolinate  (cytosol)